BF (cumbof/muODE): propanoyl CoA degradation I
Organism: an organism or community that the file does not name
4 reactions and 5 genes.

- L-methylmalonyl-CoA ⇌ Succinyl-CoA in the cytosol. (R)-Methylmalonyl-CoA CoA-carbonylmutase (EC 5.4.99.2), encoded by CR626927_1_3530 and CR626927_1_3531.
- ATP + H2CO3 + Propionyl-CoA → H+ + ADP + Phosphate + D-methylmalonyl-CoA in the cytosol. Propanoyl-CoA:carbon-dioxide ligase (ADP-forming) (EC 6.4.1.3), encoded by CR626927_1_1526 or CR626927_1_3058 or CR626927_1_3276.
- L-methylmalonyl-CoA ⇌ D-methylmalonyl-CoA in the cytosol. Methylmalonyl-CoA epimerase (EC 5.1.99.1), no gene assigned.
- 4 H+ + ATP + H2CO3 + Butyryl-CoA → ADP + Phosphate + Ethylmalonyl-CoA in the cytosol. butanoyl-CoA:carbon-dioxide ligase (ADP-forming) (EC 6.4.1.3), encoded by CR626927_1_1526 or CR626927_1_3058 or CR626927_1_3276.

Genes: CR626927_1_3530, CR626927_1_3531, CR626927_1_1526, CR626927_1_3058, CR626927_1_3276